Glycolysis / Gluconeogenesis - Alicyclobacillus acidocaldarius subsp. acidocaldarius Tc-4-1
KEGG pathway aad00010
Organism: Alicyclobacillus acidocaldarius subsp. acidocaldarius Tc-4-1 (Prokaryotes > Bacteria > Bacilli > Alicyclobacillus)
The steps and any description are KEGG's general ones. This genome's genes are matched to them by orthology.
Class: Metabolism > Carbohydrate metabolism

[Glycolysis (Embden-Meyerhof pathway), glucose => pyruvate (module M00001, complete in this genome)]
(1) alpha-D-Glucose => alpha-D-Glucose 6-phosphate. ATP + alpha-D-Glucose <=> ADP + alpha-D-Glucose 6-phosphate (R01786, EC 2.7.1.2). Catalysed by glucokinase: glk (TC41_0106).
(2) alpha-D-Glucose 6-phosphate <=> D-Fructose 6-phosphate (R13199, EC 5.3.1.9). Catalysed by glucose-6-phosphate isomerase: pgi (TC41_0105).
(3) D-Fructose 6-phosphate => D-Fructose 1,6-bisphosphate. ATP + D-Fructose 6-phosphate <=> ADP + D-Fructose 1,6-bisphosphate (R00756, EC 2.7.1.11). Catalysed by 6-phosphofructokinase 1: pfk (TC41_2256).
(4) D-Fructose 1,6-bisphosphate <=> Glycerone phosphate + D-Glyceraldehyde 3-phosphate (R01068, EC 4.1.2.13). Catalysed by fructose-bisphosphate aldolase, class I: fbaB (TC41_2255).
(5) Glycerone phosphate <=> D-Glyceraldehyde 3-phosphate. D-Glyceraldehyde 3-phosphate <=> Glycerone phosphate (R01015, EC 5.3.1.1). Catalysed by triosephosphate isomerase (TIM): tpiA (TC41_0714).
(6) D-Glyceraldehyde 3-phosphate <=> 3-Phospho-D-glyceroyl phosphate. D-Glyceraldehyde 3-phosphate + Orthophosphate + NAD+ <=> 3-Phospho-D-glyceroyl phosphate + NADH + H+ (R01061, EC 1.2.1.12). Catalysed by glyceraldehyde 3-phosphate dehydrogenase (phosphorylating): gapA (TC41_2560).
(7) 3-Phospho-D-glyceroyl phosphate <=> 3-Phospho-D-glycerate. ATP + 3-Phospho-D-glycerate <=> ADP + 3-Phospho-D-glyceroyl phosphate (R01512, EC 2.7.2.3). Catalysed by phosphoglycerate kinase: pgk (TC41_0713).
(8) 3-Phospho-D-glycerate <=> 2-Phospho-D-glycerate. 2-Phospho-D-glycerate <=> 3-Phospho-D-glycerate (R01518, EC 5.4.2.11, 5.4.2.12). Catalysed by 2,3-bisphosphoglycerate-independent phosphoglycerate mutase: gpm (TC41_0715); 2,3-bisphosphoglycerate-dependent phosphoglycerate mutase: gpm (TC41_1698).
(9) 2-Phospho-D-glycerate <=> Phosphoenolpyruvate. 2-Phospho-D-glycerate <=> Phosphoenolpyruvate + H2O (R00658, EC 4.2.1.11). Catalysed by enolase 1/2/3: eno (TC41_0716).
(10) Phosphoenolpyruvate => Pyruvate. ATP + Pyruvate <=> ADP + Phosphoenolpyruvate (R00200, EC 2.7.1.40). Catalysed by pyruvate kinase: pyk (TC41_2636).

[Pyruvate oxidation, pyruvate => acetyl-CoA (module M00307, complete in this genome)]
(1) Pyruvate + Thiamin diphosphate => 2-(alpha-Hydroxyethyl)thiamine diphosphate. Pyruvate + Thiamin diphosphate <=> 2-(alpha-Hydroxyethyl)thiamine diphosphate + CO2 (R00014, EC 1.2.4.1). Catalysed by pyruvate dehydrogenase E1 component subunit alpha: pdhA (TC41_0588), pdhA (TC41_0912); pyruvate dehydrogenase E1 component subunit beta: pdhB (TC41_0587), pdhB (TC41_0913).
(2) 2-(alpha-Hydroxyethyl)thiamine diphosphate + Enzyme N6-(lipoyl)lysine <=> [Dihydrolipoyllysine-residue acetyltransferase] S-acetyldihydrolipoyllysine + Thiamin diphosphate (R03270, EC 1.2.4.1). Catalysed by pyruvate dehydrogenase E1 component subunit alpha: pdhA; pyruvate dehydrogenase E1 component subunit beta: pdhB.
(3) [Dihydrolipoyllysine-residue acetyltransferase] S-acetyldihydrolipoyllysine <=> Acetyl-CoA + Enzyme N6-(dihydrolipoyl)lysine. Acetyl-CoA + Enzyme N6-(dihydrolipoyl)lysine <=> CoA + [Dihydrolipoyllysine-residue acetyltransferase] S-acetyldihydrolipoyllysine (R02569, EC 2.3.1.12). Catalysed by pyruvate dehydrogenase E2 component (dihydrolipoyllysine-residue acetyltransferase): aceF (TC41_0586).
* Alternative to steps 1-3: Pyruvate => Acetyl-CoA. Pyruvate + CoA + NAD+ <=> Acetyl-CoA + CO2 + NADH + H+ (R00209, EC 1.2.1.104). Catalysed by pyruvate dehydrogenase E1 component subunit alpha: pdhA; pyruvate dehydrogenase E1 component subunit beta: pdhB; dihydrolipoyl dehydrogenase: lpd (TC41_0585); pyruvate dehydrogenase E2 component (dihydrolipoyllysine-residue acetyltransferase): aceF.
(4) Enzyme N6-(dihydrolipoyl)lysine <=> Enzyme N6-(lipoyl)lysine. Enzyme N6-(dihydrolipoyl)lysine + NAD+ <=> Enzyme N6-(lipoyl)lysine + NADH + H+ (R07618, EC 1.8.1.4). Catalysed by dihydrolipoyl dehydrogenase: lpd.

[Further reactions]
* D-Fructose 1,6-bisphosphate => D-Fructose 6-phosphate. D-Fructose 1,6-bisphosphate + H2O <=> D-Fructose 6-phosphate + Orthophosphate (R00762, EC 3.1.3.11). Catalysed by fructose-1,6-bisphosphatase II: glpX (TC41_1504).
* alpha-D-Glucose <=> beta-D-Glucose (R01602, EC 5.1.3.3). Catalysed by aldose 1-epimerase: TC41_2303.
* beta-D-Glucose => beta-D-Glucose 6-phosphate. ATP + beta-D-Glucose <=> ADP + beta-D-Glucose 6-phosphate (R01600, EC 2.7.1.2). Catalysed by glucokinase: glk.
* alpha-D-Glucose 6-phosphate <=> beta-D-Glucose 6-phosphate (R02739, EC 5.3.1.9). Catalysed by glucose-6-phosphate isomerase: pgi.
* alpha-D-Glucose 6-phosphate <=> beta-D-Fructose 6-phosphate (R02740, EC 5.3.1.9). Catalysed by glucose-6-phosphate isomerase: pgi.
* Pyruvate <=> Phosphoenolpyruvate. ATP + Pyruvate + Orthophosphate <=> AMP + Phosphoenolpyruvate + Diphosphate (R00206, EC 2.7.9.1). Catalysed by pyruvate, orthophosphate dikinase: ppdK (TC41_1503).
* Acetyl-CoA => Acetate. ATP + Acetate + CoA <=> ADP + Acetyl-CoA + Orthophosphate (R00229, EC 6.2.1.13). Catalysed by acetate---CoA ligase (ADP-forming): TC41_0894.
* Acetate => Acetyl-CoA. ATP + Acetate + CoA <=> AMP + Diphosphate + Acetyl-CoA (R00235, EC 6.2.1.1). Catalysed by acetyl-CoA synthetase: TC41_2177, acs (TC41_0576), TC41_1177, acs (TC41_1395).
* Acetaldehyde <=> Acetate. Acetaldehyde + NAD+ + H2O <=> Acetate + NADH + H+ (R00710, EC 1.2.1.3). Catalysed by aldehyde dehydrogenase (NAD+): betB (TC41_0193), TC41_0723, TC41_1093, TC41_2804.
* Ethanol <=> Acetaldehyde. Ethanol + NADP+ <=> Acetaldehyde + NADPH + H+ (R00746, EC 1.1.1.2). Catalysed by alcohol dehydrogenase (NADP+): yahK (TC41_2975).
* Ethanol <=> Acetaldehyde. Ethanol + NAD+ <=> Acetaldehyde + NADH + H+ (R00754, EC 1.1.1.1). Catalysed by alcohol dehydrogenase, propanol-preferring: gatD (TC41_2683).
* D-Glucose 1-phosphate <=> alpha-D-Glucose 6-phosphate (R00959, EC 5.4.2.2). Catalysed by phosphoglucomutase: manB (TC41_2872).

[Modules complete in this genome]
* Glycolysis, core module involving three-carbon compounds (M00002)
* Glycolysis (Embden-Meyerhof pathway), glucose => pyruvate (M00001)
* Pyruvate oxidation, pyruvate => acetyl-CoA (M00307)
